One subsystem of AGORA2 Escherichia coli EC4421, a genome-scale metabolic model of Escherichia coli EC4421, version 2.01: 30 reactions and 42 genes.

1. homoserine O-succinyltransferase, EC 2.3.1.46
   L-homoserine + Succinyl-CoA => Coenzyme A + O-Succinyl-L-homoserine  (cytosol)
   Genes: 1005527.3.4722.peg
   MetaNetX MNXR3051

2. O-succinylhomoserine lyase reversible, EC 4.2.99.9
   L-cysteine + O-Succinyl-L-homoserine <=> L-cystathionine + proton + Succinate  (cytosol)
   Genes: WP_001301705.1 or ECEC4421_RS02730
   MetaNetX MNXR15065

3. cystathionine b-lyase, EC 4.4.1.8
   L-cystathionine + Water => L-homocysteine + Ammonium + Pyruvate  (cytosol)
   Genes: WP_001302355.1 or ECEC4421_RS07500
   MetaNetX MNXR93712

4. Adenosylhomocysteinase, EC 3.3.1.1
   S-Adenosyl-L-homocysteine + Water <=> Adenosine + L-homocysteine  (cytosol)
   Genes: WP_000891621.1
   MetaNetX MNXR578

5. Cystathionine Beta-Synthase, EC 4.2.1.22
   L-homocysteine + L-serine => L-cystathionine + Water  (cytosol)
   Genes: 1005527.3.3028_5.peg or 1005527.3.3035_7.peg
   Rhea 10115; KEGG R01290; MetaNetX MNXR97019

6. Methionine Synthase, EC 2.1.1.13
   5-Methyltetrahydrofolate + L-homocysteine => proton + L-methionine + 5,6,7,8-Tetrahydrofolate  (cytosol)
   Genes: 1005527.3.4728.peg
   Rhea 11175; KEGG R00946; MetaNetX MNXR101481

7. Methionine Adenosyltransferase, EC 2.5.1.6
   ATP + Water + L-methionine => S-Adenosyl-L-methionine + hydrogenphosphate + Diphosphate  (cytosol)
   Genes: ECEC4421_RS31910 or ECEC4421_RS07815
   Rhea 21083; KEGG R00177; MetaNetX MNXR101407

8. Methyltransferase, EC 2.1.1.-
   5 Methyltetrahydropteroyltri L glutamate + S-Adenosyl-L-homocysteine + proton <=> S-Adenosyl-L-methionine + Tetrahydropteroyltri L glutamate  (cytosol)
   Genes: ECEC4421_RS03290 or WP_000153903.1
   MetaNetX MNXR29256

9. S-adenosyl-L-methionine:(S)-coclaurine-N-methyltransferase
   S-Adenosyl-L-methionine + (S)-Coclaurine <=> S-Adenosyl-L-homocysteine + proton + (S)-N-Methylcoclaurine  (cytosol)
   Genes: ECEC4421_RS15375 or WP_001286577.1

10. S-adenosylhomocysteine nucleosidase reversible, EC 3.2.2.9
   S-Adenosyl-L-homocysteine + Water <=> Adenine + S-Ribosyl-L-homocysteine  (cytosol)
   Genes: ECEC4421_RS24095 and ECEC4421_RS24095
   MetaNetX MNXR579

11. S-ribosylhomocysteine cleavage enzyme, EC 4.4.1.21
   S-Ribosyl-L-homocysteine => 4,5-dihydroxy-2,3-pentanedione + L-homocysteine  (cytosol)
   Genes: WP_001130215.1 or ECEC4421_RS09130
   MetaNetX MNXR4623

12. 5 methyltetrahydropteroyltriglutamate homocysteine S methyltransferase, EC 2.1.1.14
   5 Methyltetrahydropteroyltri L glutamate + L-homocysteine => L-methionine + Tetrahydropteroyltri L glutamate  (cytosol)
   Genes: 1005527.3.4540_18.peg
   MetaNetX MNXR7613

13. methionine g lyase, EC 4.4.1.11
   Water + L-methionine => 2-Oxobutanoate + Methanethiol + Ammonium  (cytosol)
   Genes: ECEC4421_RS13095
   MetaNetX MNXR83302

14. O-succinylhomoserine lyase (elimination), reversible, EC 4.2.99.9
   Water + O-Succinyl-L-homoserine <=> 2-Oxobutanoate + proton + Ammonium + Succinate  (cytosol)
   Genes: ECEC4421_RS02730 or WP_001301705.1
   MetaNetX MNXR84197

15. L-methionine methanethiol-lyase
   L-methionine <=> 2-Aminobut-2-enoate + Methanethiol  (cytosol)
   Genes: ECEC4421_RS13095

16. L-methionine-S-oxide reductase, reversible, EC 1.8.4.13, 1.8.4.14
   L-Methionine Sulfoxide + Reduced thioredoxin <=> Water + L-methionine + Oxidized thioredoxin  (cytosol)
   Genes: ECEC4421_RS01335
   MetaNetX MNXR83306

17. cysteine synthase (Thiosulfate), EC 2.5.1.47
   O-Acetyl-L-serine + Reduced thioredoxin + thiosulfate(2-) <=> Acetate + L-cysteine + proton + Sulfite + Oxidized thioredoxin  (cytosol)
   Genes: ECEC4421_RS10310
   MetaNetX MNXR82091

18. Cysteine Desulfhydrase, EC 4.4.1.1
   L-cysteine + Water => Hydrogen sulfide + Ammonium + Pyruvate  (cytosol)
   Genes: ECEC4421_RS07500 or WP_001302355.1
   MetaNetX MNXR82085

19. cysteine synthase, EC 2.5.1.47
   O-Acetyl-L-serine + Hydrogen sulfide => Acetate + L-cysteine + proton  (cytosol)
   Genes: 1005527.3.3028_5.peg or 1005527.3.3035_7.peg
   MetaNetX MNXR30965

20. Cysteine Transaminase, EC 2.6.1.1, 2.6.1.3
   2-Oxoglutarate + L-cysteine <=> L-glutamate + 3-mercaptopyruvate  (cytosol)
   Genes: WP_000612040.1
   KEGG R00896; MetaNetX MNXR96990

21. 2-keto-4-methylthiobutyrate transamination, EC 2.6.1.5, 2.6.1.57
   2-keto-4-methylthiobutyrate + L-glutamate => 2-Oxoglutarate + L-methionine  (cytosol)
   Genes: ECEC4421_RS21760
   KEGG R07396; MetaNetX MNXR95923

22. 3-Mercaptopyruvate:Cyanide Sulfurtransferase, EC 2.8.1.2
   3-mercaptopyruvate + Sulfite => Pyruvate + thiosulfate(2-)  (cytosol)
   Genes: WP_000951221.1 or ECEC4421_RS20700
   Rhea 21743; KEGG R03105

23. 3-sulfolactate bisulfite-lyase
   3-Sulfolactate <=> proton + Pyruvate + Sulfite  (cytosol)
   Genes: WP_001237796.1 or ECEC4421_RS14540

24. 3-Mercaptolactate:NAD+ Oxidoreductase, EC 1.1.1.27
   3-Mercaptolactate + Nicotinamide adenine dinucleotide <=> proton + 3-mercaptopyruvate + Nicotinamide adenine dinucleotide - reduced  (cytosol)
   Genes: ECEC4421_RS04570
   MetaNetX MNXR69411

25. 3-Mercaptopyruvate Sulfurtransferase, EC 2.8.1.2
   hydrogen cyanide + 3-mercaptopyruvate => proton + Pyruvate + thiocyanate  (cytosol)
   Genes: ECEC4421_RS20700 or WP_000951221.1
   KEGG R03106; MetaNetX MNXR101422

26. O-Acetyl-L-homoserine succinate-lyase (adding cysteine), EC 2.5.1.48
   O-Acetyl-L-homoserine + L-cysteine => Acetate + L-cystathionine + proton  (cytosol)
   Genes: 1005527.3.4658.peg
   MetaNetX MNXR79604

27. S-adenosyl-L-methionine:S-adenosyl-L-methionine 3-amino-3-carboxypropyltransferase
   3 S-Adenosyl-L-methionine <=> 3 5-Methylthioadenosine + 4 proton + Nicotianamine  (cytosol)
   Genes: ECEC4421_RS10310

28. RE3009C
   Phosphoadenosine phosphosulfate + Reduced thioredoxin => 2 proton + adenosine 3,5-bismonophosphate(4-) + Sulfite + Oxidized thioredoxin  (cytosol)
   Genes: (unknown gene and ECEC4421_RS08780) or (WP_000526515.1 or WP_000534648.1 or WP_000213028.1)
   MetaNetX MNXR83571

29. Serine acetyltransferase (EC 2.3.1.30)
   Acetyl-CoA + L-serine => O-Acetyl-L-serine + Coenzyme A  (cytosol)
   Genes: 1005527.3.2393_1.peg or 1005527.3.361_4.peg or 1005527.3.4277_1.peg
   MetaNetX MNXR4808

30. L-Serine Ammonia-Lyase Ec:4.3.1.17
   L-serine => Ammonium + Pyruvate  (cytosol)
   Genes: (WP_000624305.1 or WP_000622104.1) or ((ECEC4421_RS13730 or ECEC4421_RS07005 or ECEC4421_RS08590) and (ECEC4421_RS07005 or ECEC4421_RS13730 or ECEC4421_RS08590))
   MetaNetX MNXR84190

Subsystem: Methionine and cysteine metabolism